Metabolic pathways - Leptotrichia sp. oral taxon 212 (part 2 of 2)
KEGG pathway leo01100
Organism: Leptotrichia sp. oral taxon 212 (Prokaryotes > Bacteria > Fusobacteriota > Leptotrichia)
Derived from the reference map by orthology, which does not show that the pathway is active here.
Only part of this genome's gene assignments is listed here.

## Further reactions
  S-Adenosyl-L-homocysteine <=> S-Ribosyl-L-homocysteine. S-Adenosyl-L-homocysteine + H2O <=> S-Ribosyl-L-homocysteine + Adenine (R00194, EC 3.2.2.9). Catalysed by adenosylhomocysteine nucleosidase: AMK43_03790.
  dUMP <=> dTMP. dUMP + 5,10-Methylenetetrahydrofolate <=> Dihydrofolate + dTMP (R02101, EC 2.1.1.45). Catalysed by thymidylate synthase: AMK43_07140.
  Ammonia <=> L-Glutamine. ATP + L-Glutamate + Ammonia <=> ADP + Orthophosphate + L-Glutamine (R00253, EC 6.3.1.2). Catalysed by glutamine synthetase: AMK43_06835.
  3-Dehydro-L-gulonate 6-phosphate <=> L-Xylulose 5-phosphate. 3-Dehydro-L-gulonate 6-phosphate + H+ <=> L-Xylulose 5-phosphate + CO2 (R07125, EC 4.1.1.85). Catalysed by 3-dehydro-L-gulonate-6-phosphate decarboxylase: ulaD (AMK43_10770).
  Acetyl-CoA + Malonyl-[acyl-carrier protein] <=> Acetoacetyl-[acp]. Acetyl-CoA + Malonyl-[acyl-carrier protein] <=> Acetoacetyl-[acp] + CoA + CO2 (R10707, EC 2.3.1.180). Catalysed by 3-oxoacyl-[acyl-carrier-protein] synthase III: AMK43_05430.
  (8S)-3',8-Cyclo-7,8-dihydroguanosine 5'-triphosphate <=> Precursor Z. (8S)-3',8-Cyclo-7,8-dihydroguanosine 5'-triphosphate + H2O <=> Precursor Z + Diphosphate (R11372, EC 4.6.1.17). Catalysed by cyclic pyranopterin monophosphate synthase: moaC (AMK43_04790).
  L-Serine <=> Pyruvate. L-Serine <=> Pyruvate + Ammonia (R00220, EC 4.3.1.17, 4.3.1.19). Catalysed by L-serine dehydratase: AMK43_04955; threonine dehydratase: AMK43_08115.
  3-Aminopropanal <=> beta-Alanine. 3-Aminopropanal + NAD+ + H2O <=> beta-Alanine + NADH + H+ (R00904, EC 1.2.1.3). Catalysed by aldehyde dehydrogenase (NAD+): AMK43_04410.
  S-Adenosyl-L-methionine <=> S-Adenosyl-L-homocysteine. S-Adenosyl-L-methionine + DNA cytosine <=> S-Adenosyl-L-homocysteine + 5-Methylcytosine in DNA (R04858, EC 2.1.1.37). Catalysed by DNA (cytosine-5)-methyltransferase 1: AMK43_00600, AMK43_07530.
  UMP <=> UDP. ATP + UMP <=> ADP + UDP (R00158, EC 2.7.4.22). Catalysed by uridylate kinase: pyrH (AMK43_08910).
  N4-Acetylaminobutanal <=> 4-Acetamidobutanoate. N4-Acetylaminobutanal + NAD+ + H2O <=> 4-Acetamidobutanoate + NADH + H+ (R05050, EC 1.2.1.3). Catalysed by aldehyde dehydrogenase (NAD+): AMK43_04410.
  L-Glutamyl 5-phosphate <=> L-Glutamate 5-semialdehyde. L-Glutamate 5-semialdehyde + Orthophosphate + NADP+ <=> L-Glutamyl 5-phosphate + NADPH + H+ (R03313, EC 1.2.1.41). Catalysed by glutamate-5-semialdehyde dehydrogenase: proA (AMK43_08705).
  (R)-2-Methylmalate <=> 2-Methylmaleate. (R)-2-Methylmalate <=> 2-Methylmaleate + H2O (R03896, EC 4.2.1.35). Catalysed by 3-isopropylmalate/(R)-2-methylmalate dehydratase small subunit: leuD.
  2-Methylmaleate <=> D-erythro-3-Methylmalate. 2-Methylmaleate + H2O <=> D-erythro-3-Methylmalate (R03898, EC 4.2.1.35). Catalysed by 3-isopropylmalate/(R)-2-methylmalate dehydratase small subunit: leuD.
  Dihydrolipoylprotein <=> Lipoylprotein. Dihydrolipoylprotein + NAD+ <=> Lipoylprotein + NADH + H+ (R03815, EC 1.8.1.4). Catalysed by dihydrolipoyl dehydrogenase: AMK43_02735.
  dTDP-4-oxo-6-deoxy-D-glucose <=> dTDP-4-dehydro-beta-L-rhamnose (R06514, EC 5.1.3.13). Catalysed by dTDP-4-dehydrorhamnose 3,5-epimerase: AMK43_10735.
  2,5-Dioxopentanoate <=> 2-Oxoglutarate. 2,5-Dioxopentanoate + NADP+ + H2O <=> 2-Oxoglutarate + NADPH + H+ (R00264, EC 1.2.1.3). Catalysed by aldehyde dehydrogenase (NAD+): AMK43_04410.
  GMP <=> Guanosine. GMP + H2O <=> Guanosine + Orthophosphate (R01227, EC 3.1.3.5). Catalysed by 5'-nucleotidase / UDP-sugar diphosphatase: AMK43_10635.
  3-Phospho-D-glycerate <=> 3-Phosphonooxypyruvate. 3-Phospho-D-glycerate + NAD+ <=> 3-Phosphonooxypyruvate + NADH + H+ (R01513, EC 1.1.1.95). Catalysed by D-3-phosphoglycerate dehydrogenase / 2-oxoglutarate reductase: AMK43_05840.
  Prephenate <=> Phenylpyruvate. Prephenate <=> Phenylpyruvate + H2O + CO2 (R01373, EC 4.2.1.51). Catalysed by chorismate mutase / prephenate dehydratase: AMK43_07625.
  Phenylpyruvate <=> L-Phenylalanine. L-Phenylalanine + 2-Oxoglutarate <=> Phenylpyruvate + L-Glutamate (R00694, EC 2.6.1.1). Catalysed by aspartate aminotransferase: AMK43_05715.
  L-Ornithine <=> D-Ornithine (R00672, EC 5.1.1.10). Catalysed by amino-acid racemase: AMK43_08095.
  L-Arogenate <=> L-Phenylalanine. L-Arogenate <=> L-Phenylalanine + H2O + CO2 (R00691, EC 4.2.1.51). Catalysed by chorismate mutase / prephenate dehydratase: AMK43_07625.
  N-Acylsphingosine <=> Glucosylceramide. UDP-glucose + N-Acylsphingosine <=> UDP + Glucosylceramide (R01497, EC 2.4.1.80). Catalysed by ceramide glucosyltransferase: AMK43_08060.
  Hexadecanoic acid <=> Palmitoyl-CoA. ATP + Hexadecanoic acid + CoA <=> AMP + Palmitoyl-CoA + Diphosphate (R01280, EC 6.2.1.3). Catalysed by long-chain-fatty-acid---CoA ligase: AMK43_07850.
  D-Ribose 5-phosphate <=> 5-Phospho-alpha-D-ribose 1-diphosphate. ATP + D-Ribose 5-phosphate <=> AMP + 5-Phospho-alpha-D-ribose 1-diphosphate (R01049, EC 2.7.6.1). Catalysed by ribose-phosphate pyrophosphokinase: AMK43_10725.
  D-Ribose 5-phosphate + D-Glyceraldehyde 3-phosphate + L-Glutamine <=> Pyridoxal phosphate. D-Ribose 5-phosphate + D-Glyceraldehyde 3-phosphate + L-Glutamine <=> Pyridoxal phosphate + L-Glutamate + 3 H2O + Orthophosphate (R10089, EC 4.3.3.6). Catalysed by pyridoxal 5'-phosphate synthase pdxS subunit: AMK43_01765.
  2-Oxoadipate <=> Glutaryl-CoA. 2-Oxoadipate + CoA + NAD+ <=> Glutaryl-CoA + CO2 + NADH + H+ (R01933, EC 1.2.1.-). Catalysed by dihydrolipoyl dehydrogenase: AMK43_02735.
  (2E)-Octadecenoyl-[acp] <=> Octadecanoyl-[acyl-carrier protein]. (2E)-Octadecenoyl-[acp] + NADH + H+ <=> Octadecanoyl-[acyl-carrier protein] + NAD+ (R07765, EC 1.3.1.9). Catalysed by enoyl-[acyl-carrier protein] reductase II: AMK43_08605.
  Octanoic acid <=> [Lipoyl-carrier protein E2]-N6-octanoyl-L-lysine. ATP + Octanoic acid + Lipoyl-carrier protein E2 <=> [Lipoyl-carrier protein E2]-N6-octanoyl-L-lysine + AMP + Diphosphate (R12429, EC 6.3.1.20). Catalysed by lipoate---protein ligase: AMK43_02740.
  Retinol <=> Retinal. Retinol + NAD+ <=> Retinal + NADH + H+ (R02124, EC 1.1.1.1). Catalysed by alcohol dehydrogenase, propanol-preferring: adhP (AMK43_07025).
  Crotonoyl-CoA <=> Butanoyl-CoA. Butanoyl-CoA + NAD+ <=> Crotonoyl-CoA + NADH + H+ (R01171, EC 1.3.1.44). Catalysed by enoyl-[acyl-carrier protein] reductase / trans-2-enoyl-CoA reductase (NAD+): AMK43_04395.
  L-Glutamate <=> D-Glutamate (R00260, EC 5.1.1.3). Catalysed by glutamate racemase: AMK43_10435.
  2-Oxoglutarate <=> L-Glutamate. 2 L-Glutamate + NADP+ <=> L-Glutamine + 2-Oxoglutarate + NADPH + H+ (R00114, EC 1.4.1.13). Catalysed by glutamate synthase (NADPH) small chain: AMK43_04810.
  2-Oxoglutarate <=> L-Glutamate. L-Glutamate + NAD+ + H2O <=> 2-Oxoglutarate + Ammonia + NADH + H+ (R00243, EC 1.4.1.2). Catalysed by glutamate dehydrogenase: AMK43_06830.
  (4R)-4-Hydroxy-2-oxoglutarate <=> L-erythro-4-Hydroxyglutamate. L-erythro-4-Hydroxyglutamate + 2-Oxoglutarate <=> (4R)-4-Hydroxy-2-oxoglutarate + L-Glutamate (R05052, EC 2.6.1.1). Catalysed by aspartate aminotransferase: AMK43_05715.
  Glycine <=> L-Threonine. L-Threonine <=> Glycine + Acetaldehyde (R00751, EC 4.1.2.48). Catalysed by threonine aldolase: AMK43_01260.
  Ammonia <=> Carbamoyl phosphate. ATP + Ammonia + HCO3- <=> ADP + Carbamoyl phosphate + H2O (R00150, EC 2.7.2.2). Catalysed by carbamate kinase: AMK43_05975.
  Acetaldehyde <=> Acetate. Acetaldehyde + NAD+ + H2O <=> Acetate + NADH + H+ (R00710, EC 1.2.1.3). Catalysed by aldehyde dehydrogenase (NAD+): AMK43_04410.
  Pyruvate <=> Acetyl-CoA. Acetyl-CoA + Formate <=> CoA + Pyruvate (R00212, EC 2.3.1.54). Catalysed by formate C-acetyltransferase: AMK43_08350.
  L-Cysteate <=> 3-Sulfopyruvate. L-Cysteate + 2-Oxoglutarate <=> 3-Sulfopyruvate + L-Glutamate (R02433, EC 2.6.1.1). Catalysed by aspartate aminotransferase: AMK43_05715.
  L-Cysteine <=> D-Cysteine (R00903, EC 5.1.1.10). Catalysed by amino-acid racemase: AMK43_08095.
  3-Sulfinylpyruvate <=> 3-Sulfino-L-alanine. 3-Sulfino-L-alanine + 2-Oxoglutarate <=> 3-Sulfinylpyruvate + L-Glutamate (R02619, EC 2.6.1.1). Catalysed by aspartate aminotransferase: AMK43_05715.
  L-Cysteine + [Enzyme]-cysteine <=> [Enzyme]-S-sulfanylcysteine. [Enzyme]-cysteine + L-Cysteine <=> [Enzyme]-S-sulfanylcysteine + L-Alanine (R07460, EC 2.8.1.7). Catalysed by cysteine desulfurase: AMK43_03200, AMK43_09150.
  Mercaptopyruvate <=> L-Cysteine. L-Cysteine + 2-Oxoglutarate <=> Mercaptopyruvate + Glutamate (R00896, EC 2.6.1.1). Catalysed by aspartate aminotransferase: AMK43_05715.
  Phosphoenolpyruvate <=> Pyruvate. Nucleoside triphosphate + Pyruvate <=> NDP + Phosphoenolpyruvate (R02320, EC 2.7.1.40). Catalysed by pyruvate kinase: AMK43_06685.
  Oxaloacetate <=> Pyruvate. Oxaloacetate + 2 Sodium cation <=> Pyruvate + CO2 + 2 Sodium cation (R12212, EC 7.2.4.2). Catalysed by oxaloacetate decarboxylase (Na+ extruding) subunit alpha: AMK43_00110.
  L-Threonine O-3-phosphate <=> D-1-Aminopropan-2-ol O-phosphate. L-Threonine O-3-phosphate <=> D-1-Aminopropan-2-ol O-phosphate + CO2 (R06530, EC 4.1.1.81). Catalysed by threonine-phosphate decarboxylase: AMK43_00750.
  2-Oxoglutarate <=> Succinyl-CoA. 2-Oxoglutarate + CoA + NAD+ <=> Succinyl-CoA + CO2 + NADH + H+ (R08549, EC 1.2.1.105). Catalysed by dihydrolipoyl dehydrogenase: AMK43_02735.
  L-Glutamine <=> D-Glutamine (R00579, EC 5.1.1.10). Catalysed by amino-acid racemase: AMK43_08095.
  (S)-Malate <=> (S)-Lactate. (S)-Malate <=> (S)-Lactate + CO2 (R11074, EC 4.1.1.101). Catalysed by malolactic enzyme: AMK43_05115.
  (S)-Methylmalonate semialdehyde <=> Methylmalonate. (S)-Methylmalonate semialdehyde + NAD+ + H2O <=> Methylmalonate + NADH + H+ (R03869, EC 1.2.1.3). Catalysed by aldehyde dehydrogenase (NAD+): AMK43_04410.
  GDP <=> GTP. GTP + Pyruvate <=> GDP + Phosphoenolpyruvate (R00430, EC 2.7.1.40). Catalysed by pyruvate kinase: AMK43_06685.
  Guanine <=> GMP. GMP + Diphosphate <=> Guanine + 5-Phospho-alpha-D-ribose 1-diphosphate (R01229, EC 2.4.2.8). Catalysed by hypoxanthine phosphoribosyltransferase: AMK43_06755.
  Xanthine <=> Xanthosine 5'-phosphate. Xanthosine 5'-phosphate + Diphosphate <=> Xanthine + 5-Phospho-alpha-D-ribose 1-diphosphate (R02142, EC 2.4.2.8). Catalysed by hypoxanthine phosphoribosyltransferase: AMK43_06755.
  Xanthosine 5'-phosphate <=> Xanthosine. Xanthosine 5'-phosphate + H2O <=> Xanthosine + Orthophosphate (R02719, EC 3.1.3.5). Catalysed by 5'-nucleotidase / UDP-sugar diphosphatase: AMK43_10635.
  dGTP <=> Deoxyguanosine. dGTP + H2O <=> Deoxyguanosine + Triphosphate (R01856, EC 3.1.5.1). Catalysed by dGTPase: AMK43_05595.
  Deoxyguanosine <=> dGMP. dGMP + H2O <=> Deoxyguanosine + Orthophosphate (R01968, EC 3.1.3.5). Catalysed by 5'-nucleotidase / UDP-sugar diphosphatase: AMK43_10635.
  dATP <=> dADP. dATP + Pyruvate <=> dADP + Phosphoenolpyruvate (R01138, EC 2.7.1.40). Catalysed by pyruvate kinase: AMK43_06685.
  dADP <=> dAMP. ATP + dAMP <=> ADP + dADP (R01547, EC 2.7.4.3). Catalysed by adenylate kinase: AMK43_01235.
  dAMP <=> Deoxyadenosine. dAMP + H2O <=> Deoxyadenosine + Orthophosphate (R02088, EC 3.1.3.5). Catalysed by 5'-nucleotidase / UDP-sugar diphosphatase: AMK43_10635.
  IMP <=> Hypoxanthine. IMP + Diphosphate <=> Hypoxanthine + 5-Phospho-alpha-D-ribose 1-diphosphate (R01132, EC 2.4.2.8). Catalysed by hypoxanthine phosphoribosyltransferase: AMK43_06755.
  Dimethylallyl diphosphate <=> tRNA containing 6-isopentenyladenosine. Dimethylallyl diphosphate + tRNA adenine <=> Diphosphate + tRNA containing 6-isopentenyladenosine (R01122, EC 2.5.1.75). Catalysed by tRNA dimethylallyltransferase: AMK43_03005.
  2-Oxobutanoate <=> Propanoyl-CoA. 2-Oxobutanoate + CoA <=> Propanoyl-CoA + Formate (R06987, EC 2.3.1.54). Catalysed by formate C-acetyltransferase: AMK43_08350.
  D-Fructose <=> D-Fructose 6-phosphate. ATP + D-Fructose <=> ADP + D-Fructose 6-phosphate (R00760, EC 2.7.1.4). Catalysed by fructokinase: AMK43_02650.
  D-Fructose 1-phosphate <=> Glycerone phosphate. D-Fructose 1-phosphate <=> Glycerone phosphate + D-Glyceraldehyde (R02568, EC 4.1.2.13). Catalysed by fructose-bisphosphate aldolase, class II: AMK43_06795.
  D-Fructose 1-phosphate <=> D-Fructose 1,6-bisphosphate. ATP + D-Fructose 1-phosphate <=> ADP + D-Fructose 1,6-bisphosphate (R13203, EC 2.7.1.56). Catalysed by 1-phosphofructokinase: AMK43_07005.
  D-Fructose <=> D-Fructose 1-phosphate. Protein N(pi)-phospho-L-histidine + D-Fructose <=> Protein histidine + D-Fructose 1-phosphate (R03232, EC 2.7.1.202). Catalysed by fructose PTS system EIIA component: AMK43_01070.
  alpha-D-Glucose <=> beta-D-Glucose (R01602, EC 5.1.3.3). Catalysed by aldose 1-epimerase: AMK43_02025.
  beta-D-Glucose <=> beta-D-Glucose 6-phosphate. ATP + beta-D-Glucose <=> ADP + beta-D-Glucose 6-phosphate (R01600, EC 2.7.1.2). Catalysed by glucokinase: AMK43_08235.
  alpha-D-Glucose 6-phosphate <=> alpha-D-Glucose. Protein N(pi)-phospho-L-histidine + D-Glucose <=> Protein histidine + alpha-D-Glucose 6-phosphate (R02738, EC 2.7.1.199). Catalysed by sugar PTS system EIIA component: AMK43_07730; maltose/glucose PTS system EIICB component: AMK43_01685; glucose PTS system EIICBA or EIICB component: AMK43_02775.
  CMP <=> Cytidine. CMP + H2O <=> Cytidine + Orthophosphate (R00511, EC 3.1.3.5). Catalysed by 5'-nucleotidase / UDP-sugar diphosphatase: AMK43_10635.
  Uridine <=> Uracil. Uridine + H2O <=> Uracil + D-Ribose (R01080, EC 3.2.2.8). Catalysed by ribosylpyrimidine nucleosidase: rihB (AMK43_06435).
  Uracil <=> Pseudouridine 5'-phosphate. Uracil + D-Ribose 5-phosphate <=> Pseudouridine 5'-phosphate + H2O (R01055, EC 4.2.1.70). Catalysed by pseudouridylate synthase: AMK43_06665.
  Cytidine <=> Cytosine. Cytidine + H2O <=> Cytosine + D-Ribose (R02137, EC 3.2.2.8). Catalysed by ribosylpyrimidine nucleosidase: rihB.
  Cytidine <=> Cytosine. Cytidine + Orthophosphate <=> Cytosine + alpha-D-Ribose 1-phosphate (R02296, EC 2.4.2.2). Catalysed by pyrimidine-nucleoside phosphorylase: deoA.
  dUMP <=> dCMP. dCMP + H2O <=> dUMP + Ammonia (R01663, EC 3.5.4.12). Catalysed by dCMP deaminase: AMK43_02900.
  L-Serine <=> D-Serine (R00589, EC 5.1.1.10). Catalysed by amino-acid racemase: AMK43_08095.
  L-Serine <=> Dehydroalanine. L-Serine <=> Dehydroalanine + H2O (R00590, EC 4.3.1.17). Catalysed by L-serine dehydratase: AMK43_04955.
  L-Serine <=> 5,10-Methylenetetrahydromethanopterin. L-Serine + 5,6,7,8-Tetrahydromethanopterin <=> 5,10-Methylenetetrahydromethanopterin + Glycine + H2O (R09099, EC 2.1.2.1). Catalysed by glycine hydroxymethyltransferase: glyA.
  alpha-D-Ribose 1-phosphate <=> D-Ribose 5-phosphate (R01057, EC 5.4.2.2, 5.4.2.7). Catalysed by phosphoglucomutase: AMK43_01800, AMK43_11065; phosphopentomutase: AMK43_02860, AMK43_07250.
  UMP <=> Uridine. UMP + H2O <=> Uridine + Orthophosphate (R00963, EC 3.1.3.5). Catalysed by 5'-nucleotidase / UDP-sugar diphosphatase: AMK43_10635.
  Thiamin diphosphate <=> Thiamin triphosphate. Thiamin diphosphate + ADP <=> Thiamin triphosphate + AMP (R11319, EC 2.7.4.3). Catalysed by adenylate kinase: AMK43_01235.
  meso-2,6-Diaminoheptanedioate <=> UDP-N-acetylmuramoyl-L-alanyl-gamma-D-glutamyl-meso-2,6-diaminopimelate. ATP + UDP-N-acetylmuramoyl-L-alanyl-D-glutamate + meso-2,6-Diaminoheptanedioate <=> ADP + Orthophosphate + UDP-N-acetylmuramoyl-L-alanyl-gamma-D-glutamyl-meso-2,6-diaminopimelate (R02788, EC 6.3.2.13). Catalysed by UDP-N-acetylmuramoyl-L-alanyl-D-glutamate--2,6-diaminopimelate ligase: AMK43_09425.
  UDP-N-acetylmuramoyl-L-alanyl-D-glutamyl-6-carboxy-L-lysyl-D-alanyl-D-alanine <=> Undecaprenyl-diphospho-N-acetylmuramoyl-L-alanyl-D-glutamyl-meso-2,6-diaminopimeloyl-D-alanyl-D-alanine. UDP-N-acetylmuramoyl-L-alanyl-D-glutamyl-6-carboxy-L-lysyl-D-alanyl-D-alanine + di-trans,poly-cis-Undecaprenyl phosphate <=> UMP + Undecaprenyl-diphospho-N-acetylmuramoyl-L-alanyl-D-glutamyl-meso-2,6-diaminopimeloyl-D-alanyl-D-alanine (R05630, EC 2.7.8.13). Catalysed by phospho-N-acetylmuramoyl-pentapeptide-transferase: mraY (AMK43_00280).
  Sucrose <=> D-Glucose + D-Fructose. Sucrose + H2O <=> D-Fructose + D-Glucose (R00801, EC 3.2.1.26). Catalysed by beta-fructofuranosidase: AMK43_05620.
  D-Glucuronolactone <=> D-Glucarate. D-Glucuronolactone + NAD+ + 2 H2O <=> D-Glucarate + NADH + H+ (R02957, EC 1.2.1.3). Catalysed by aldehyde dehydrogenase (NAD+): AMK43_04410.
  Indole-3-acetaldehyde <=> Indole-3-acetate. Indole-3-acetaldehyde + NAD+ + H2O <=> Indole-3-acetate + NADH + H+ (R02678, EC 1.2.1.3). Catalysed by aldehyde dehydrogenase (NAD+): AMK43_04410.
  Nicotinate D-ribonucleotide <=> Nicotinate D-ribonucleoside. Nicotinate D-ribonucleotide + H2O <=> Nicotinate D-ribonucleoside + Orthophosphate (R03346, EC 3.1.3.5). Catalysed by 5'-nucleotidase / UDP-sugar diphosphatase: AMK43_10635.
  dGDP <=> dGTP. dGTP + Pyruvate <=> dGDP + Phosphoenolpyruvate (R01858, EC 2.7.1.40). Catalysed by pyruvate kinase: AMK43_06685.
  dGDP <=> dGMP. ATP + dGMP <=> ADP + dGDP (R02090, EC 2.7.4.8). Catalysed by guanylate kinase: gmk.
  L-Alanine <=> D-Alanine (R00401, EC 5.1.1.1). Catalysed by alanine racemase: AMK43_07920.
  L-Arginine <=> D-Arginine (R00567, EC 5.1.1.10). Catalysed by amino-acid racemase: AMK43_08095.
  Indole <=> L-Tryptophan. L-Serine + Indole <=> L-Tryptophan + H2O (R00674, EC 4.2.1.20). Catalysed by tryptophan synthase alpha chain: AMK43_01655; tryptophan synthase beta chain: AMK43_01660.
  Thymine <=> Thymidine. Thymidine + Orthophosphate <=> Thymine + 2-Deoxy-D-ribose 1-phosphate (R01570, EC 2.4.2.2). Catalysed by pyrimidine-nucleoside phosphorylase: deoA.
  Thymidine <=> dTMP. dTMP + H2O <=> Thymidine + Orthophosphate (R01569, EC 3.1.3.5). Catalysed by 5'-nucleotidase / UDP-sugar diphosphatase: AMK43_10635.
  Starch <=> Dextrin. Starch <=> Dextrin + Maltose (R02112, EC 3.2.1.1, 3.2.1.133). Catalysed by alpha-amylase: AMK43_08715; cyclomaltodextrinase / maltogenic alpha-amylase / neopullulanase: AMK43_04580, AMK43_10690.
  Cyclomaltodextrin <=> Maltodextrin. Cyclomaltodextrin + H2O <=> Maltodextrin (R03122, EC 3.2.1.54). Catalysed by cyclomaltodextrinase / maltogenic alpha-amylase / neopullulanase: AMK43_04580, AMK43_10690.
  Maltodextrin <=> Maltose. Maltodextrin + H2O <=> Maltose (R11262, EC 3.2.1.1, 3.2.1.133). Catalysed by alpha-amylase: AMK43_08715; cyclomaltodextrinase / maltogenic alpha-amylase / neopullulanase: AMK43_04580, AMK43_10690.
  Maltose <=> D-Glucose. Amylose + n D-Glucose <=> n Maltose (R05196, EC 2.4.1.25). Catalysed by 4-alpha-glucanotransferase: AMK43_03570.
  N-Acetylneuraminate <=> N-Acetyl-D-mannosamine. N-Acetylneuraminate <=> N-Acetyl-D-mannosamine + Pyruvate (R01811, EC 4.1.3.3). Catalysed by N-acetylneuraminate lyase: AMK43_09045.
  Trimethylamine <=> Betaine. Acetyl phosphate + Trimethylamine + Thioredoxin disulfide + H2O <=> Betaine + Orthophosphate + Thioredoxin (R07228, EC 1.21.4.4). Catalysed by glycine/sarcosine/betaine reductase complex component A: AMK43_09750.
  D-Tagatose 6-phosphate <=> D-Tagatose 1,6-bisphosphate. D-Tagatose 6-phosphate + ATP <=> D-Tagatose 1,6-bisphosphate + ADP (R03236, EC 2.7.1.11). Catalysed by 6-phosphofructokinase 1: AMK43_06690.
  D-Tagatose 1,6-bisphosphate <=> D-Glyceraldehyde 3-phosphate. D-Tagatose 1,6-bisphosphate <=> Glycerone phosphate + D-Glyceraldehyde 3-phosphate (R01069, EC 4.1.2.40). Catalysed by D-tagatose-1,6-bisphosphate aldolase subunit GatZ/KbaZ: AMK43_01060.
  D-Tagatose 6-phosphate <=> D-Tagatose 1,6-bisphosphate. CTP + D-Tagatose 6-phosphate <=> CDP + D-Tagatose 1,6-bisphosphate (R03237, EC 2.7.1.11). Catalysed by 6-phosphofructokinase 1: AMK43_06690.
  D-Tagatose 6-phosphate <=> D-Tagatose 1,6-bisphosphate. UTP + D-Tagatose 6-phosphate <=> UDP + D-Tagatose 1,6-bisphosphate (R03238, EC 2.7.1.11). Catalysed by 6-phosphofructokinase 1: AMK43_06690.
  D-Tagatose 6-phosphate <=> D-Tagatose 1,6-bisphosphate. ITP + D-Tagatose 6-phosphate <=> IDP + D-Tagatose 1,6-bisphosphate (R03239, EC 2.7.1.11). Catalysed by 6-phosphofructokinase 1: AMK43_06690.
  4-Aminobutyraldehyde <=> 4-Aminobutanoate. 4-Aminobutyraldehyde + NADP+ + H2O <=> 4-Aminobutanoate + NADPH + H+ (R01986, EC 1.2.1.3). Catalysed by aldehyde dehydrogenase (NAD+): AMK43_04410.
  4-Aminobutyraldehyde <=> 4-Aminobutanoate. 4-Aminobutyraldehyde + NAD+ + H2O <=> 4-Aminobutanoate + NADH + H+ (R02549, EC 1.2.1.3). Catalysed by aldehyde dehydrogenase (NAD+): AMK43_04410.
  3,4-Dihydroxymandelaldehyde <=> 3,4-Dihydroxyphenylethyleneglycol. 3,4-Dihydroxyphenylethyleneglycol + NAD+ <=> 3,4-Dihydroxymandelaldehyde + NADH + H+ (R04880, EC 1.1.1.1). Catalysed by alcohol dehydrogenase, propanol-preferring: adhP.
  Galactitol <=> Galactitol 1-phosphate. Galactitol + Protein N(pi)-phospho-L-histidine <=> Galactitol 1-phosphate + Protein histidine (R05570, EC 2.7.1.200). Catalysed by galactitol PTS system EIIA component: AMK43_08585.
  Raffinose <=> Melibiose. Raffinose + H2O <=> Melibiose + D-Fructose (R02410, EC 3.2.1.26). Catalysed by beta-fructofuranosidase: AMK43_05620.
  Stachyose <=> D-Gal alpha 1->6D-Gal alpha 1->6D-Glucose. Stachyose + H2O <=> D-Gal alpha 1->6D-Gal alpha 1->6D-Glucose + D-Fructose (R03635, EC 3.2.1.26). Catalysed by beta-fructofuranosidase: AMK43_05620.
  sn-Glycerol 3-phosphate <=> Glycerol. ATP + Glycerol <=> ADP + sn-Glycerol 3-phosphate (R00847, EC 2.7.1.30). Catalysed by glycerol kinase: glpK (AMK43_09010).
  1,2-Diacyl-sn-glycerol <=> Phosphatidate. ATP + 1,2-Diacyl-sn-glycerol <=> ADP + Phosphatidate (R02240, EC 2.7.1.107). Catalysed by diacylglycerol kinase (ATP): AMK43_04105.
  N-Acetyl-D-glucosamine 6-phosphate <=> D-Glucosamine 6-phosphate. N-Acetyl-D-glucosamine 6-phosphate + H2O <=> D-Glucosamine 6-phosphate + Acetate (R02059, EC 3.5.1.25). Catalysed by N-acetylglucosamine-6-phosphate deacetylase: AMK43_01700, nagA (AMK43_09015).
  N-Acetyl-D-glucosamine 6-phosphate <=> N-Acetyl-D-mannosamine 6-phosphate (R02087, EC 5.1.3.9). Catalysed by N-acylglucosamine-6-phosphate 2-epimerase: AMK43_09035.
  N-Acetyl-D-glucosamine 6-phosphate <=> N-Acetylmuramic acid 6-phosphate. (R)-Lactate + N-Acetyl-D-glucosamine 6-phosphate <=> N-Acetylmuramic acid 6-phosphate + H2O (R08555, EC 4.2.1.126). Catalysed by N-acetylmuramic acid 6-phosphate etherase: murQ (AMK43_10255).
  Cardiolipin <=> Phosphatidylglycerol. 2 Phosphatidylglycerol <=> Cardiolipin + Glycerol (R07390, EC 2.7.8.-). Catalysed by cardiolipin synthase A/B: AMK43_07160.
  D-Glucose 6-phosphate <=> D-Glucose. ATP + D-Glucose <=> ADP + D-Glucose 6-phosphate (R00299, EC 2.7.1.2). Catalysed by glucokinase: AMK43_08235.
  D-Glucose 6-phosphate <=> D-Fructose 6-phosphate (R00771, EC 5.3.1.9). Catalysed by glucose-6-phosphate isomerase: AMK43_10715.
  L-Asparagine <=> L-Aspartate. ATP + L-Aspartate + Ammonia <=> AMP + Diphosphate + L-Asparagine (R00483, EC 6.3.1.1). Catalysed by aspartate--ammonia ligase: AMK43_07855.
  L-Asparagine <=> L-Aspartate. L-Asparagine + H2O <=> L-Aspartate + Ammonia (R00485, EC 3.5.1.1). Catalysed by L-asparaginase: AMK43_02325.
  Ethanol <=> Acetaldehyde. Ethanol + NAD+ <=> Acetaldehyde + NADH + H+ (R00754, EC 1.1.1.1). Catalysed by alcohol dehydrogenase, propanol-preferring: adhP.
  Deoxycytidine <=> dCMP. dCMP + H2O <=> Deoxycytidine + Orthophosphate (R01664, EC 3.1.3.5). Catalysed by 5'-nucleotidase / UDP-sugar diphosphatase: AMK43_10635.
  O-Acetyl-L-homoserine <=> L-Homoserine. Acetyl-CoA + L-Homoserine <=> CoA + O-Acetyl-L-homoserine (R01776, EC 2.3.1.31). Catalysed by homoserine O-succinyltransferase/O-acetyltransferase: AMK43_06945.
  Imidazole-4-acetaldehyde <=> Imidazole-4-acetate. Imidazole-4-acetaldehyde + NAD+ + H2O <=> Imidazole-4-acetate + NADH + H+ (R04065, EC 1.2.1.3). Catalysed by aldehyde dehydrogenase (NAD+): AMK43_04410.
  Nicotinamide-beta-riboside <=> Nicotinamide D-ribonucleotide. Nicotinamide D-ribonucleotide + H2O <=> Nicotinamide-beta-riboside + Orthophosphate (R02323, EC 3.1.3.5). Catalysed by 5'-nucleotidase / UDP-sugar diphosphatase: AMK43_10635.
  Deoxyuridine <=> dUMP. dUMP + H2O <=> Deoxyuridine + Orthophosphate (R02102, EC 3.1.3.5). Catalysed by 5'-nucleotidase / UDP-sugar diphosphatase: AMK43_10635.
  Deoxyuridine <=> Uracil. Deoxyuridine + Orthophosphate <=> Uracil + 2-Deoxy-D-ribose 1-phosphate (R02484, EC 2.4.2.2). Catalysed by pyrimidine-nucleoside phosphorylase: deoA.
  beta-D-Fructose 6-phosphate <=> alpha-D-Glucose 6-phosphate. alpha-D-Glucose 6-phosphate <=> beta-D-Fructose 6-phosphate (R02740, EC 5.3.1.9). Catalysed by glucose-6-phosphate isomerase: AMK43_10715.
  2-Deoxy-D-ribose 1-phosphate <=> 2-Deoxy-D-ribose 5-phosphate (R02749, EC 5.4.2.7). Catalysed by phosphopentomutase: AMK43_02860, AMK43_07250.
  UDP-N-acetylmuramoyl-L-alanine <=> UDP-N-acetylmuramoyl-L-alanyl-D-glutamate. ATP + UDP-N-acetylmuramoyl-L-alanine + D-Glutamate <=> ADP + Orthophosphate + UDP-N-acetylmuramoyl-L-alanyl-D-glutamate (R02783, EC 6.3.2.9). Catalysed by UDP-N-acetylmuramoylalanine--D-glutamate ligase: AMK43_00285.
  UDPMurNAc(oyl-L-Ala-D-gamma-Glu-L-Lys-D-Ala-D-Ala) <=> MurAc(oyl-L-Ala-D-gamma-Glu-L-Lys-D-Ala-D-Ala)-diphospho-undecaprenol. UDPMurNAc(oyl-L-Ala-D-gamma-Glu-L-Lys-D-Ala-D-Ala) + di-trans,poly-cis-Undecaprenyl phosphate <=> UMP + MurAc(oyl-L-Ala-D-gamma-Glu-L-Lys-D-Ala-D-Ala)-diphospho-undecaprenol (R05629, EC 2.7.8.13). Catalysed by phospho-N-acetylmuramoyl-pentapeptide-transferase: mraY.
  4-Trimethylammoniobutanal <=> 4-Trimethylammoniobutanoate. 4-Trimethylammoniobutanal + NAD+ + H2O <=> 4-Trimethylammoniobutanoate + NADH + H+ (R03283, EC 1.2.1.3). Catalysed by aldehyde dehydrogenase (NAD+): AMK43_04410.
  2',3'-Cyclic AMP <=> 3'-AMP. 2',3'-Cyclic AMP + H2O <=> 3'-AMP (R03537, EC 3.1.4.16). Catalysed by 2',3'-cyclic-nucleotide 2'-phosphodiesterase / 3'-nucleotidase: AMK43_08800; 2',3'-cyclic-nucleotide 2'-phosphodiesterase: AMK43_07080.
  3'-AMP <=> Adenosine. 3'-AMP + H2O <=> Adenosine + Orthophosphate (R01562, EC 3.1.3.6). Catalysed by 2',3'-cyclic-nucleotide 2'-phosphodiesterase / 3'-nucleotidase: AMK43_08800.
  2',3'-Cyclic UMP <=> 3'-UMP. 2',3'-Cyclic UMP + H2O <=> 3'-UMP (R03538, EC 3.1.4.16). Catalysed by 2',3'-cyclic-nucleotide 2'-phosphodiesterase / 3'-nucleotidase: AMK43_08800; 2',3'-cyclic-nucleotide 2'-phosphodiesterase: AMK43_07080.
  3'-UMP <=> Uridine. 3'-UMP + H2O <=> Uridine + Orthophosphate (R01877, EC 3.1.3.6). Catalysed by 2',3'-cyclic-nucleotide 2'-phosphodiesterase / 3'-nucleotidase: AMK43_08800.
  Carbamate <=> Carbamoyl phosphate. ATP + Carbamate <=> ADP + Carbamoyl phosphate (R01395, EC 2.7.2.2). Catalysed by carbamate kinase: AMK43_05975.
  Hydrogen selenide <=> Selenophosphoric acid. ATP + Hydrogen selenide + H2O <=> AMP + Selenophosphoric acid + Orthophosphate (R03595, EC 2.7.9.3). Catalysed by selenide, water dikinase: AMK43_09530.
  Glutaminyl-tRNA <=> L-Glutamyl-tRNA(Gln). Glutaminyl-tRNA + L-Glutamate + Orthophosphate + ADP <=> L-Glutamyl-tRNA(Gln) + L-Glutamine + ATP + H2O (R03905, EC 6.3.5.7). Catalysed by aspartyl-tRNA(Asn)/glutamyl-tRNA(Gln) amidotransferase subunit A: gatA (AMK43_00595).
  2',3'-Cyclic CMP <=> 3'-CMP. 2',3'-Cyclic CMP + H2O <=> 3'-CMP (R03929, EC 3.1.4.16). Catalysed by 2',3'-cyclic-nucleotide 2'-phosphodiesterase / 3'-nucleotidase: AMK43_08800; 2',3'-cyclic-nucleotide 2'-phosphodiesterase: AMK43_07080.
  3'-CMP <=> Cytidine. 3'-CMP + H2O <=> Cytidine + Orthophosphate (R02370, EC 3.1.3.6). Catalysed by 2',3'-cyclic-nucleotide 2'-phosphodiesterase / 3'-nucleotidase: AMK43_08800.
  5-Hydroxyindoleacetaldehyde <=> 5-Hydroxyindoleacetate. 5-Hydroxyindoleacetaldehyde + NAD+ + H2O <=> 5-Hydroxyindoleacetate + H+ + NADH (R04903, EC 1.2.1.3). Catalysed by aldehyde dehydrogenase (NAD+): AMK43_04410.
  L-Selenomethionine <=> Selenomethionyl-tRNA(Met). ATP + L-Selenomethionine + tRNA(Met) <=> AMP + Diphosphate + Selenomethionyl-tRNA(Met) (R04773, EC 6.1.1.10). Catalysed by methionyl-tRNA synthetase: AMK43_07120.
  2',3'-Cyclic GMP <=> Guanosine 3'-phosphate. 2',3'-Cyclic GMP + H2O <=> Guanosine 3'-phosphate (R05135, EC 3.1.4.16). Catalysed by 2',3'-cyclic-nucleotide 2'-phosphodiesterase / 3'-nucleotidase: AMK43_08800; 2',3'-cyclic-nucleotide 2'-phosphodiesterase: AMK43_07080.
  Guanosine 3'-phosphate <=> Guanosine. Guanosine 3'-phosphate + H2O <=> Guanosine + Orthophosphate (R02148, EC 3.1.3.6). Catalysed by 2',3'-cyclic-nucleotide 2'-phosphodiesterase / 3'-nucleotidase: AMK43_08800.
  trans-3-Chloroacrylic acid <=> trans-3-Chloroallyl aldehyde. trans-3-Chloroallyl aldehyde + H2O <=> trans-3-Chloroacrylic acid + 2 H+ (R05237, EC 1.2.1.3). Catalysed by aldehyde dehydrogenase (NAD+): AMK43_04410.
  trans-3-Chloroallyl aldehyde <=> trans-3-Chloro-2-propene-1-ol. trans-3-Chloro-2-propene-1-ol + NAD+ <=> trans-3-Chloroallyl aldehyde + NADH + H+ (R05233, EC 1.1.1.1). Catalysed by alcohol dehydrogenase, propanol-preferring: adhP.
  cis-3-Chloroacrylic acid <=> cis-3-Chloroallyl aldehyde. cis-3-Chloroallyl aldehyde + H2O <=> cis-3-Chloroacrylic acid + 2 H+ (R05238, EC 1.2.1.3). Catalysed by aldehyde dehydrogenase (NAD+): AMK43_04410.
  cis-3-Chloroallyl aldehyde <=> cis-3-Chloro-2-propene-1-ol. cis-3-Chloro-2-propene-1-ol + NAD+ <=> cis-3-Chloroallyl aldehyde + NADH + H+ (R05234, EC 1.1.1.1). Catalysed by alcohol dehydrogenase, propanol-preferring: adhP.
  Chloroacetic acid <=> Chloroacetaldehyde. Chloroacetaldehyde + NAD+ + H2O <=> Chloroacetic acid + NADH + H+ (R05286, EC 1.2.1.3). Catalysed by aldehyde dehydrogenase (NAD+): AMK43_04410.
  Cobalt-precorrin 3 <=> Cobalt-precorrin 4. Cobalt-precorrin 3 + S-Adenosyl-L-methionine <=> Cobalt-precorrin 4 + S-Adenosyl-L-homocysteine (R05809, EC 2.1.1.131). Catalysed by precorrin-3B C17-methyltransferase / cobalt-factor III methyltransferase: AMK43_00895.
  L-Allothreonine <=> Glycine. L-Allothreonine <=> Glycine + Acetaldehyde (R06171, EC 4.1.2.48). Catalysed by threonine aldolase: AMK43_01260.
  (R)-Lipoate <=> Lipoyl-AMP. ATP + (R)-Lipoate <=> Diphosphate + Lipoyl-AMP (R07770, EC 6.3.1.20). Catalysed by lipoate---protein ligase: AMK43_02740.
  L-Allothreonine <=> L-2-Amino-3-oxobutanoic acid. L-Allothreonine + NADP+ <=> L-2-Amino-3-oxobutanoic acid + NADPH + H+ (R10851, EC 1.1.1.381). Catalysed by 3-hydroxy acid dehydrogenase / malonic semialdehyde reductase: AMK43_04635.
  (S)-2-Aminobutanoate <=> 2-Oxobutanoate. (S)-2-Aminobutanoate + 2-Oxoglutarate <=> 2-Oxobutanoate + L-Glutamate (R10991, EC 2.6.1.42). Catalysed by branched-chain amino acid aminotransferase: AMK43_03455.
  (R)-Lipoate <=> Enzyme N6-(lipoyl)lysine. ATP + (R)-Lipoate + [Lipoyl-carrier protein]-L-lysine <=> Protein N6-(lipoyl)lysine + AMP + Diphosphate (R11143, EC 6.3.1.20). Catalysed by lipoate---protein ligase: AMK43_02740.
  (R)-Lipoate <=> Lipoylprotein. ATP + (R)-Lipoate + Glycine cleavage system H <=> Lipoylprotein + AMP + Diphosphate (R12433, EC 6.3.1.20). Catalysed by lipoate---protein ligase: AMK43_02740.
  Dihydrolipoate <=> Dihydrolipoyl-AMP. ATP + Dihydrolipoate <=> Dihydrolipoyl-AMP + Diphosphate (R12434). Catalysed by lipoate---protein ligase: AMK43_02740.

## Other genes on the map
  AMK43_05245: ATP synthase subunit D [K02120]
  AMK43_05220: ATPase [K02121]
  AMK43_05230: ATP synthase subunit F [K02122]
  nagB (AMK43_09020): glucosamine-6-phosphate deaminase [K02564; EC 3.5.99.6]
  AMK43_01370: penicillin-binding protein [K05515; EC 3.4.16.4]

## Modules complete in this genome
  Valine/isoleucine biosynthesis, pyruvate => valine / 2-oxobutanoate => isoleucine (M00019)
  Tryptophan biosynthesis, chorismate => tryptophan (M00023)
  beta-Oxidation, acyl-CoA synthesis (M00086)
  Citrate cycle, first carbon oxidation, oxaloacetate => 2-oxoglutarate (M00010)
  Glycolysis, core module involving three-carbon compounds (M00002)
  Gluconeogenesis, oxaloacetate => fructose-6P (M00003)
  PRPP biosynthesis, ribose-5P => PRPP (M00005)
  Glycolysis (Embden-Meyerhof pathway), glucose => pyruvate (M00001)
  Proline biosynthesis, glutamate => proline (M00015)
  Threonine biosynthesis, aspartate => homoserine => threonine (M00018)
  Cobalamin biosynthesis, cobyrinate a,c-diamide => cobalamin (M00122)
  UDP-Glc biosynthesis, Glc => UDP-Glc (M00549)
  Ascorbate degradation, ascorbate => D-xylulose-5P (M00550)
  Galactose degradation, Leloir pathway, galactose => alpha-D-glucose-1P (M00632)
  UDP-Gal biosynthesis, Gal => UDP-Gal (M00554)
  Isoleucine biosynthesis, threonine => 2-oxobutanoate => isoleucine (M00570)
  V/A-type ATPase, prokaryotes (M00159)
  Leucine biosynthesis, 2-oxoisovalerate => 2-oxoisocaproate (M00432)
  Fatty acid biosynthesis, elongation (M00083)
  Pyruvate oxidation, pyruvate => acetyl-CoA (M00307)
  Glycogen biosynthesis, glucose-1P => glycogen/starch (M00854)
  GDP-6-deoxy-Tal biosynthesis, GDP-Man => GDP-6-deoxy-Tal (M01019)

## Related pathways
  Glycolysis / Gluconeogenesis; Citrate cycle (TCA cycle); Pentose phosphate pathway; Pentose and glucuronate interconversions; Fructose and mannose metabolism; Galactose metabolism; Ascorbate and aldarate metabolism; Fatty acid biosynthesis; Fatty acid degradation; Mycolic acid biosynthesis; Ubiquinone and other terpenoid-quinone biosynthesis; Oxidative phosphorylation; Arginine biosynthesis; Purine metabolism; Pyrimidine metabolism; Alanine, aspartate and glutamate metabolism; Glycine, serine and threonine metabolism; Monobactam biosynthesis; Cysteine and methionine metabolism; Valine, leucine and isoleucine degradation; Valine, leucine and isoleucine biosynthesis; Lysine biosynthesis; Lysine degradation; Arginine and proline metabolism; Carbapenem biosynthesis; Histidine metabolism; Tyrosine metabolism; Tryptophan metabolism; Phenylalanine, tyrosine and tryptophan biosynthesis; Novobiocin biosynthesis; beta-Alanine metabolism; Taurine and hypotaurine metabolism; Selenocompound metabolism; Cyanoamino acid metabolism; D-Amino acid metabolism; Glutathione metabolism; Starch and sucrose metabolism; Amino sugar and nucleotide sugar metabolism; Streptomycin biosynthesis; Polyketide sugar unit biosynthesis; Lipopolysaccharide biosynthesis; O-Antigen nucleotide sugar biosynthesis; Exopolysaccharide biosynthesis; Peptidoglycan biosynthesis; Teichoic acid biosynthesis; Glycerolipid metabolism; Inositol phosphate metabolism; Glycerophospholipid metabolism; Pyruvate metabolism; Chloroalkane and chloroalkene degradation; Naphthalene degradation; Glyoxylate and dicarboxylate metabolism; Propanoate metabolism; Butanoate metabolism; C5-Branched dibasic acid metabolism; One carbon pool by folate; Methane metabolism; Carbon fixation by Calvin cycle; Other carbon fixation pathways; Thiamine metabolism; Riboflavin metabolism; Vitamin B6 metabolism; Nicotinate and nicotinamide metabolism; Pantothenate and CoA biosynthesis; Biotin metabolism; Lipoic acid metabolism; Folate biosynthesis; Porphyrin metabolism; Terpenoid backbone biosynthesis; Limonene degradation; Nitrogen metabolism; Sulfur metabolism
